JB_bin_12_pep (JianfengLiu1/Biohydrogen_GEMs_iMeta): Metabolite Repair
Organism: an organism or community that the file does not name
6 reactions and 1 gene.
The model file names no subsystems; reactions are grouped by the subsystem or pathway that their identifiers have in BiGG, VMH, KEGG or MetaCyc, so a group may be only a fragment of its pathway.

- H2O + NADH → (R)-NADHX in the cytosol. NADH hydratase, spontaneous (no gene).
- Adenosine 5'-(3-{5-[(2S)-5-carbamoyl-2-hydroxy-3,4-dihydropyridin-1-yl]-5-deoxy-?-D-ribofuranosyl} dihydrogen diphosphate) ⇌ (R)-NADHX in the cytosol. NADHX epimerase, encoded by JB_bin_12_GM000298.
- ADP + Adenosine 5'-(3-{5-[(2S)-5-carbamoyl-2-hydroxy-3,4-dihydropyridin-1-yl]-5-deoxy-?-D-ribofuranosyl} dihydrogen diphosphate) → AMP + H+ + NADH + Phosphate in the cytosol. NADHX dehydratase, encoded by JB_bin_12_GM000298.
- H2O + NADPH → (R)-NADPHX in the cytosol. NADPH hydratase, spontaneous (no gene).
- (R)-NADPHX ⇌ (S)-NADPHX in the cytosol. NADPHX epimerase, encoded by JB_bin_12_GM000298.
- ADP + (S)-NADPHX → AMP + H+ + NADPH + Phosphate in the cytosol. NADPHX dehydratase, encoded by JB_bin_12_GM000298.